KBase model GCF_000340435.2: Nitrogen metabolism
Organism: Mycobacterium haemophilum DSM 44634
7 reactions and 6 genes.
The model file names no subsystems; reactions are grouped by the subsystem or pathway that their identifiers have in BiGG, VMH, KEGG or MetaCyc, so a group may be only a fragment of its pathway.

1. ammonium-hydroxide:NADP+ oxidoreductase, EC 1.6.6.-, 1.7.1.15, 1.7.1.4
   3 NADH + 5 H+ + Nitrite → 2 H2O + 3 NAD + NH3  (cytosol)
   Genes: B586_RS01560 and B586_RS01555

2. carbonate hydro-lyase (carbon-dioxide-forming), EC 4.2.1.1
   H+ + H2CO3 ⇌ H2O + CO2  (cytosol)
   Genes: B586_RS17905 and B586_RS14285

3. nitric oxide, NAD(P)H2:oxygen oxidoreductase, EC 1.14.12.17
   NADH + 2 O2 + 2 NO ⇌ NAD + H+ + 2 Nitrate  (cytosol)
   Genes: B586_RS01995

4. nitric oxide, NADPH2:oxygen oxidoreductase, EC 1.14.12.17
   NADPH + 2 O2 + 2 NO ⇌ NADP + H+ + 2 Nitrate  (cytosol)
   Genes: B586_RS01995

5. Nitrite reductase (NAD(P)H), EC 1.7.1.4
   3 NADPH + 5 H+ + Nitrite → 2 H2O + 3 NADP + NH3  (cytosol)
   Genes: B586_RS01555 or B586_RS01560

6. Cyanate C-N-lyase, EC 4.2.1.104
   H+ + H2CO3 + Cyanate ⇌ CO2 + Carbamate  (cytosol)
   Genes: B586_RS03300

7. carbamate hydro-lyase, EC 3.5.1.110, 4.2.1.104
   2 H+ + Carbamate ⇌ CO2 + NH3  (cytosol)
   Genes: B586_RS03300

Genes: B586_RS01560, B586_RS01555, B586_RS03300, B586_RS17905, B586_RS14285, B586_RS01995